Pentose phosphate pathway in Fusobacterium hwasookii ChDC F300
Subsystem of 1307444.5 (emmamglass/Bacterial_Pathogens_GENRE_Database), a genome-scale metabolic model of Fusobacterium hwasookii ChDC F300. It holds 12 reactions and 13 genes.
The model file names no subsystems; reactions are grouped by the subsystem or pathway that their identifiers have in BiGG, VMH, KEGG or MetaCyc, so a group may be only a fragment of its pathway.
Identifiers like psl:Psta_4204 are KEGG genes, often of other species, which seem to stand in for this genome's matching genes.

reaction | equation | compartment | EC | gene rule | PMID
rxn01107_c: D-Glucono-1,5-lactone lactonohydrolase | Gluconolactone + H2O <=> GLCN + H+ | cytosol | 3.1.1.17 | psl:Psta_4204 | -
rxn34262_c: Phosphoglucomutase | Ribose 1-phosphate <=> alpha-D-Ribose 5-phosphate | cytosol | 5.4.2.2, 5.4.2.7 | fhw:RN87_05820 or scou:SCORR_v1c07590 | -
rxn34273_c: Transketolase | D-Xylulose5-phosphate + alpha-D-Ribose 5-phosphate <=> Sedoheptulose7-phosphate + Glyceraldehyde3-phosphate | cytosol | 2.2.1.1 | fhw:RN87_10165 or fhw:RN87_10160 | -
rxn27536_c: D-Fructose 6-phosphate:D-glyceraldehyde-3-phosphate glycolaldehyde transferase | D-Xylulose5-phosphate + D-Erythrose4-phosphate <=> 6-O-phosphonato-beta-D-fructofuranose + Glyceraldehyde3-phosphate | cytosol | 2.2.1.1 | fhw:RN87_10165 or fhw:RN87_10160 | -
rxn29919_c: TRANSALDOL-RXN | Glyceraldehyde3-phosphate + Sedoheptulose7-phosphate <=> D-Erythrose4-phosphate + 6-O-phosphonato-beta-D-fructofuranose | cytosol | 2.2.1.2 | - | -
rxn33469_c: Ribokinase | D-Ribose + ATP <=> ADP + H+ + ribose-5-phosphate | cytosol | 2.7.1.15 | sod:Sant_2358 or blau:DQQ01_03490 | -
rxn38273_c: 5-phosphoribose pyrophosphorylase | ribose-5-phosphate + ATP <=> AMP + H+ + PRPP | cytosol | 2.7.6.1 | fhw:RN87_01450 | -
rxn38284_c: 5-phosphoribose isomerase | ribose-5-phosphate <=> D-Ribulose5-phosphate | cytosol | 5.3.1.6 | pcay:FRD00_24375 or fnt:HMPREF0405_01351 | -
rxn28146_c: Erythrose-4-Phosphate Epimerase | D-Ribulose5-phosphate <=> D-Xylulose5-phosphate | cytosol | 5.1.3.1 | fhw:RN87_06300 | -
rxn38009_c: Phosphogluconate Dehydrogenase (Decarboxylating) | 6-Phospho-D-gluconate + NADP <=> NADPH + CO2 + D-Ribulose5-phosphate | cytosol | 1.1.1.351, 1.1.1.44 | snu:SPNA45_01674 | -
rxn01987_c: Deoxyribokinase | deoxyribose-5-phosphate + ADP + H+ <=> Thyminose + ATP | cytosol | 2.7.1.15 | sod:Sant_2358 or blau:DQQ01_03490 | -
rxn15220_c: ATP:2-dehydro-3-deoxy-D-gluconate 6-phosphotransferase | 2-keto-3-deoxygluconate + ATP <=> 2-Dehydro-3-deoxy-D-galactonate 6-phosphate + ADP + H+ | cytosol | 2.7.1.45 | llp:GH975_03455 | -

Genes: fhw:RN87_01450, fhw:RN87_10165, fhw:RN87_10160, fhw:RN87_06300, psl:Psta_4204, fhw:RN87_05820, scou:SCORR_v1c07590, sod:Sant_2358, blau:DQQ01_03490, pcay:FRD00_24375, fnt:HMPREF0405_01351, llp:GH975_03455, snu:SPNA45_01674